One subsystem of NL_bin_26_pep (JianfengLiu1/Biohydrogen_GEMs_iMeta), a genome-scale metabolic model of an organism or community that the file does not name: 3 reactions and 2 genes.
The model file names no subsystems; reactions are grouped by the subsystem or pathway that their identifiers have in BiGG, VMH, KEGG or MetaCyc, so a group may be only a fragment of its pathway.

1. Fatty acid biosynthesis (n-C14:1)
   Dodecanoyl-ACP (n-C12:0ACP) + 2 H+ + Malonyl-[acyl-carrier protein] + NADPH => Acyl carrier protein + CO2 + H2O + NADP+ + Cis-tetradec-7-enoyl-[acyl-carrier protein] (n-C14:1)  (cytosol)
   Genes: NL_bin_26_GM000954

2. B-ketoacyl synthetase (n-C18:1)
   Acetyl-CoA + 22 H+ + 8 Malonyl CoA + 15 NADPH => 8 CO2 + 9 CoA + 7 H2O + 15 NADP+ + Octadecenoate (n-C18:1)  (cytosol)
   Genes: NL_bin_26_GM000954 and NL_bin_26_GM000955

3. B-ketoacyl synthetase (n-C16:1)
   Acetyl-CoA + 19 H+ + 7 Malonyl CoA + 13 NADPH => 7 CO2 + 8 CoA + 6 H2O + Hexadecenoate (n-C16:1) + 13 NADP+  (cytosol)
   Genes: NL_bin_26_GM000954 and NL_bin_26_GM000955

Genes: NL_bin_26_GM000954, NL_bin_26_GM000955

Subsystem: Fatty acid synthesis